4-hydroxyphenylpyruvate biosynthesis in an organism or community that the file does not name
Subsystem of BL (cumbof/muODE), a genome-scale metabolic model of an organism or community that the file does not name. It holds 12 reactions and 3 genes.

1. methionine aminotransferase (rxn11208_c0), EC 2.6.1.1, 2.6.1.57, 2.6.1.5, 2.6.1.27
   L-Tyrosine + 4-methylthio 2-oxobutyrate <=> L-Methionine + p-hydroxyphenylpyruvate  (cytosol)
   Genes: CP001095_1_1471 or CP001095_1_2361 or CP001095_1_491

2. 2-keto-4-methylthiobutyrate transamination (rxn05108_c0), EC 2.6.1.1, 2.6.1.57, 2.6.1.27
   L-Glutamate + 4-methylthio 2-oxobutyrate <=> 2-Oxoglutarate + L-Methionine  (cytosol)
   Genes: CP001095_1_1471 or CP001095_1_2361 or CP001095_1_491
   KEGG R07396; MetaNetX MNXR95923

3. L-Aspartate:2-oxoglutarate aminotransferase (rxn00260_c0), EC 2.6.1.1, 2.6.1.57, 2.6.1.27
   2-Oxoglutarate + L-Aspartate <=> L-Glutamate + Oxaloacetate  (cytosol)
   Genes: CP001095_1_1471 or CP001095_1_2361 or CP001095_1_491
   KEGG R00355; MetaNetX MNXR96079

4. L-Tryptophan:2-oxoglutarate aminotransferase (rxn00483_c0), EC 2.6.1.1, 2.6.1.57, 2.6.1.27
   2-Oxoglutarate + L-Tryptophan <=> L-Glutamate + Indolepyruvate  (cytosol)
   Genes: CP001095_1_1471 or CP001095_1_2361 or CP001095_1_491
   KEGG R00684; MetaNetX MNXR104947

5. L-Phenylalanine:2-oxoglutarate aminotransferase (rxn00493_c0), EC 2.6.1.1, 2.6.1.57, 2.6.1.27
   2-Oxoglutarate + L-Phenylalanine <=> L-Glutamate + Phenylpyruvate  (cytosol)
   Genes: CP001095_1_1471 or CP001095_1_2361 or CP001095_1_491
   MetaNetX MNXR102631

6. L-Tyrosine:2-oxoglutarate aminotransferase (rxn00527_c0), EC 2.6.1.1, 2.6.1.57, 2.6.1.27
   2-Oxoglutarate + L-Tyrosine <=> L-Glutamate + p-hydroxyphenylpyruvate  (cytosol)
   Genes: CP001095_1_1471 or CP001095_1_2361 or CP001095_1_491
   KEGG R00734; MetaNetX MNXR105000

7. L-Cysteine:2-oxoglutarate aminotransferase (rxn00647_c0), EC 2.6.1.1, 2.6.1.57, 2.6.1.27
   2-Oxoglutarate + L-Cysteine <=> L-Glutamate + Mercaptopyruvate  (cytosol)
   Genes: CP001095_1_1471 or CP001095_1_2361 or CP001095_1_491
   KEGG R00895, R00896; MetaNetX MNXR96990

8. L-Cysteate:2-oxoglutarate aminotransferase (rxn01757_c0), EC 2.6.1.1, 2.6.1.57, 2.6.1.27
   2-Oxoglutarate + L-Cysteate <=> L-Glutamate + 3-Sulfopyruvate  (cytosol)
   Genes: CP001095_1_1471 or CP001095_1_2361 or CP001095_1_491
   KEGG R02433; MetaNetX MNXR95161

9. 3-Sulfino-L-alanine:2-oxoglutarate aminotransferase (rxn01906_c0), EC 2.6.1.1, 2.6.1.57, 2.6.1.27
   2-Oxoglutarate + 3-Sulfinoalanine <=> L-Glutamate + 3-Sulfinopyruvate  (cytosol)
   Genes: CP001095_1_1471 or CP001095_1_2361 or CP001095_1_491
   KEGG R02619; MetaNetX MNXR107620

10. 5-Hydroxy-L-tryptophan:2-oxoglutarate aminotransferase (rxn01947_c0), EC 2.6.1.1, 2.6.1.57, 2.6.1.27
   2-Oxoglutarate + 5-Hydroxy-L-tryptophan <=> L-Glutamate + 5-Hydroxyindolepyruvate  (cytosol)
   Genes: CP001095_1_1471 or CP001095_1_2361 or CP001095_1_491
   MetaNetX MNXR107675

11. L-erythro-4-Hydroxyglutamate:2-oxoglutarate aminotransferase (rxn15507_c0), EC 2.6.1.1, 2.6.1.57, 2.6.1.27
   2-Oxoglutarate + (2S,4R)-2-amino-4-hydroxypentanedioate <=> L-Glutamate + (2R)-2-hydroxy-4-oxopentanedioate  (cytosol)
   Genes: CP001095_1_1471 or CP001095_1_2361 or CP001095_1_491

12. L-arogenate:2-oxoglutarate aminotransferase (rxn01270_c0), EC 2.6.1.1, 2.6.1.57, 2.6.1.27
   Oxaloacetate + Pretyrosine <=> L-Aspartate + Prephenate  (cytosol)
   Genes: CP001095_1_1471 or CP001095_1_2361 or CP001095_1_491
   KEGG R01731; MetaNetX MNXR107146